Propanoate metabolism in Salmonella enterica subsp enterica serovar Paratyphi B str SPB7
Subsystem of AGORA2 Salmonella enterica subsp enterica serovar Paratyphi B str SPB7, a genome-scale metabolic model of Salmonella enterica subsp enterica serovar Paratyphi B str SPB7, version 2.01. It holds 16 reactions and 36 genes.

1. S Propane 1 2 diol dehydratase, EC 4.2.1.28
   (S)-propane-1,2-diol → H2O + Propanal  (cytosol)
   Genes: (WP_001256896.1 or SPAB_RS04445) or (WP_001090599.1 or SPAB_RS04435) or (SPAB_RS04440 or WP_000405048.1)

2. 2-Hydroxybutyrate:NAD+ Oxidoreductase, EC 1.1.1.27
   2-Hydroxybutyrate + NAD+ ⇌ 2-Oxobutanoate + H+ + NADH  (cytosol)
   Genes: SPAB_RS18665

3. 2-Oxobutanoate formate lyase, EC 2.3.1.54
   2-Oxobutanoate + CoA → Formate + Propanoyl-CoA  (cytosol)
   Genes: (SPAB_RS10805 or SPAB_RS16425 or SPAB_RS10340 or SPAB_RS20740) or SPAB_RS16425

4. 2-Methylcitrate Synthase, EC 2.3.3.5
   H2O + Oxaloacetate + Propanoyl-CoA → 2-methylcitrate(3-) + CoA + H+  (cytosol)
   Genes: (SPAB_RS13180 or WP_000132746.1) or SPAB_RS21075

5. 2-methylcitrate dehydratase, EC 4.2.1.79
   2-methylcitrate(3-) → (Z)-but-2-ene-1,2,3-tricarboxylate + H2O  (cytosol)
   Genes: WP_000107068.1 or SPAB_RS13175

6. 2-methylisocitrate dehydratase, EC 4.2.1.99
   (Z)-but-2-ene-1,2,3-tricarboxylate + H2O → (2S,3R)-3-hydroxybutane-1,2,3-tricarboxylate  (cytosol)

7. methylisocitrate lyase, EC 4.1.3.30
   (2S,3R)-3-hydroxybutane-1,2,3-tricarboxylate ⇌ Pyruvate + Succinate  (cytosol)
   Genes: WP_000052230.1 or SPAB_RS13185

8. Malonyl CoA pyruvate carboxytransferase
   Malonyl-CoA + Pyruvate ⇌ Acetyl-CoA + Oxaloacetate  (cytosol)
   Genes: SPAB_RS22915

9. S 2 Methyl 3 oxopropanoyl CoA pyruvate carboxyltransferase
   (S)-methylmalonyl-CoA(5-) + Pyruvate ⇌ Oxaloacetate + Propanoyl-CoA  (cytosol)
   Genes: SPAB_RS22915

10. Phosphate acetyltransferase, EC 2.3.1.8
   phosphate + Propanoyl-CoA → CoA + Propanoyl phosphate  (cytosol)
   Genes: SPAB_RS02645 or WP_000086692.1

11. Propionate kinase, EC 2.7.2.1
   ADP + Propanoyl phosphate ⇌ ATP + Propionate  (cytosol)
   Genes: (SPAB_RS02650 or WP_000095689.1 or SPAB_RS16430) or (SPAB_RS16430 or WP_000120647.1) or SPAB_RS04360 or (WP_000120647.1 or SPAB_RS16430)

12. Acetate Coenzyme A Ligase (ADP-Forming), EC 6.2.1.13
   ATP + CoA + Propionate → ADP + phosphate + Propanoyl-CoA  (cytosol)
   Genes: (SPAB_RS13170 or WP_000010214.1) and (SPAB_RS21455 or WP_000083872.1)

13. Acetyl Coenzyme A Synthase (Propionate), EC 6.2.1.17
   ATP + CoA + Propionate → AMP + Propanoyl-CoA + Diphosphate  (cytosol)
   Genes: SPAB_RS13170 or WP_000010214.1

14. 3-Hydroxypropionate Dehydrogenase, EC 1.1.1.59
   3-hydroxypropionate + NAD+ ⇌ H+ + 3-oxopropanoate + NADH  (cytosol)
   Genes: SPAB_RS07285

15. 3-Oxopropanoate:NADP+ oxidoreductase (decarboxylating, CoA-acetylating)
   CoA + 3-oxopropanoate + NADP+ ⇌ H+ + Malonyl-CoA + NADPH  (cytosol)
   Genes: SPAB_RS17890 or WP_001289141.1 or WP_000799937.1

16. Acetoacetyl Coenzyme A:Acetate Coa-Transferase, EC 6.2.1.16
   Acetoacetate + ATP + CoA → Acetoacetyl-CoA + AMP + Diphosphate  (cytosol)
   Genes: unknown gene and (WP_000758418.1 or SPAB_RS05720)

Genes: WP_001256896.1, SPAB_RS04445, WP_001090599.1, SPAB_RS04435, SPAB_RS04440, WP_000405048.1, SPAB_RS18665, SPAB_RS07285, WP_000758418.1, SPAB_RS05720, SPAB_RS13170, WP_000010214.1, SPAB_RS21455, WP_000083872.1, SPAB_RS22915, WP_000107068.1, SPAB_RS13175, WP_000052230.1, SPAB_RS13185, SPAB_RS13180, WP_000132746.1, SPAB_RS21075, SPAB_RS17890, WP_001289141.1, WP_000799937.1, SPAB_RS10805, SPAB_RS16425, SPAB_RS10340, SPAB_RS20740, SPAB_RS02650, WP_000095689.1, SPAB_RS16430, WP_000120647.1, SPAB_RS04360, SPAB_RS02645, WP_000086692.1